Glycerolipid metabolism in Yarrowia lipolytica
Subsystem of v4.1.2 (Halion1/dFBA-Y.lipo), a genome-scale metabolic model of Yarrowia lipolytica. It holds 31 reactions and 29 genes.

reaction | equation | compartment | EC | gene rule | PMID
y000168: aldehyde dehydrogenase (2-methylbutanol, NADP) | 2-methylbutanal + H+ + NADPH => 2-methylbutanol + NADP(+) | cytoplasm | 1.1.1.-, 1.1.1.2 | YALI0A15906g or YALI0B07117g or YALI0B21780g or YALI0C09119g or YALI0C13508g or YALI0D04092g or YALI0E18348g or YALI0F06974g or YALI0F18590g | 12210903, 12423374
y000173: aldehyde dehydrogenase (acetaldehyde, NADP) | acetaldehyde + H2O + NADP(+) => acetate + 2 H+ + NADPH | cytoplasm | 1.2.1.4 | YALI0C03025g or YALI0D07942g or YALI0E00264g or YALI0F04444g | 15256563
y000177: aldehyde dehydrogenase (indole-3-acetaldehyde, NADP) | H2O + indol-3-ylacetaldehyde + NADP(+) => 2 H+ + indole-3-acetate + NADPH | cytoplasm | 1.2.1.4 | YALI0C03025g or YALI0D07942g or YALI0E00264g or YALI0F04444g | -
y000487: glycerol dehydrogenase (NADP-dependent) | glycerol + NADP(+) => H+ + NADPH + glycerone | cytoplasm | 1.1.1.156 | YALI0A15906g or YALI0B07117g or YALI0B21780g or YALI0C09119g or YALI0C13508g or YALI0D04092g or YALI0E18348g or YALI0F06974g or YALI0F18590g | 11113971
y000354: dihydroxyacetone kinase | ATP + glycerone => ADP + dihydroxyacetone phosphate + H+ | cytoplasm | 2.7.1.28, 2.7.1.29 | YALI0E20691g or YALI0F09273g | -
y000174: aldehyde dehydrogenase (acetylaldehyde, NAD) | acetaldehyde + H2O + NAD => acetate + 2 H+ + NADH | mitochondrion | 1.2.1.5 | YALI0C03025g or YALI0D07942g or YALI0E00264g or YALI0F04444g | 15256563
y000175: aldehyde dehydrogenase (acetylaldehyde, NADP) | acetaldehyde + H2O + NADP(+) => acetate + 2 H+ + NADPH | mitochondrion | 1.2.1.5 | YALI0C03025g or YALI0D07942g or YALI0E00264g or YALI0F04444g | 15256563
y000176: aldehyde dehydrogenase (indole-3-acetaldehyde, NAD) | H2O + indol-3-ylacetaldehyde + NAD => 2 H+ + indole-3-acetate + NADH | mitochondrion | 1.2.1.5 | YALI0C03025g or YALI0D07942g or YALI0E00264g or YALI0F04444g | -
y000178: aldehyde dehydrogenase (indole-3-acetaldehyde, NADP) | H2O + indol-3-ylacetaldehyde + NADP(+) => 2 H+ + indole-3-acetate + NADPH | mitochondrion | 1.2.1.5 | YALI0C03025g or YALI0D07942g or YALI0E00264g or YALI0F04444g | 9675847
y000201: Aminobutyraldehyde dehydrogenase | 4-aminobutanal + H2O + NAD => gamma-aminobutyrate + 2 H+ + NADH | mitochondrion | 1.2.1.5 | YALI0C03025g or YALI0D07942g or YALI0E00264g or YALI0F04444g | -
y000337: diacylglycerol pyrophosphate phosphatase | H2O + phosphatidate => phosphate + diglyceride | endoplasmic reticulum membrane | 3.1.3.4 | YALI0D27016g | -
y000336_1: diacylglycerol acyltransferase | acyl-CoA + diglyceride => coenzyme A + triglyceride | endoplasmic reticulum membrane | 2.3.1.20 | YALI0E32769g | -
y102884: PE diacylglycerol acyltransferase | phosphatidylethanolamine + diglyceride <=> triglyceride + 1-acylglycerophosphoethanolamine | endoplasmic reticulum membrane | 2.3.1.158 | YALI0E16797g | 22345606
y102948: PC diacylglycerol acyltransferase | phosphatidylcholine + diglyceride <=> triglyceride + 1-acylglycerophosphocholine | endoplasmic reticulum membrane | 2.3.1.158 | YALI0E16797g | 22345606
y000337_2: diacylglycerol pyrophosphate phosphatase | H2O + phosphatidate => phosphate + diglyceride | Golgi membrane | 3.1.3.4 | YALI0B14531g | -
y000488: glycerol kinase | ATP + glycerol => ADP + glycerol 3-phosphate + H+ | cytoplasm | 2.7.1.30 | YALI0F00484g | -
y000496: glycerol-3-phosphate/dihydroxyacetone phosphate acyltransferase | glycerol 3-phosphate + acyl-CoA => coenzyme A + 1-acyl-sn-glycerol 3-phosphate | lipid particle | 2.3.1.15 | YALI0C00209g | -
y103224: DGPP phosphatase | H2O + 1,2-diacylglycerol 3-diphosphate => phosphate + H+ + phosphatidate | vacuolar membrane | 3.1.3.4, 3.1.3.81 | YALI0B14531g | 22345606
y000337_1: diacylglycerol pyrophosphate phosphatase | H2O + phosphatidate => phosphate + diglyceride | vacuolar membrane | 3.1.3.4 | YALI0B14531g | -
y103244: lysoPA phosphatase, vacuolar membrane | H2O + 1-acyl-sn-glycerol 3-phosphate => phosphate + 1-monoglyceride | vacuolar membrane | 3.1.3.4, 3.1.3.81 | YALI0B14531g | 22345606
y103304: DAG lipase, mitochondrion | H2O + diglyceride => H+ + 1-monoglyceride + fatty acid | mitochondrion | 3.1.1.3 | YALI0E31515g | 22345606
y103316: PC phospholipase A2, lipid particle | H2O + phosphatidylcholine => H+ + fatty acid + 1-acylglycerophosphocholine | lipid particle | 3.1.1.3 | YALI0F10010g | 22345606
y200004: extracellular tributyrin hydrolysis | H2O + tributyrin => butyrate + dibutyrin | extracellular | 3.1.1.3 | YALI0A20350g | -
y200005: extracellular dibutyrin hydrolysis | H2O + dibutyrin => butyrate + monobutyrate | extracellular | 3.1.1.34 | YALI0A20350g | -
y200006: extracellular monobutyrate hydrolysis | H2O + monobutyrate => glycerol + butyrate | extracellular | - | YALI0D19184g and YALI0B09361g | -
y000336: diacylglycerol acyltransferase | acyl-CoA + diglyceride <=> coenzyme A + triglyceride | lipid particle | 2.3.1.20 | YALI0E32769g | -
y001053: triacylglycerol lipase | H2O + triglyceride => H+ + fatty acid + diglyceride | lipid particle | 3.1.1.3 | YALI0D17534g or YALI0F10010g | -
y103296: DAG lipase, lipid particle | H2O + diglyceride => H+ + fatty acid + 1-monoglyceride | lipid particle | 3.1.1.3 | YALI0D16379g | 22345606
y103308: MAG lipase | H2O + 1-monoglyceride => H+ + glycerol + fatty acid | lipid particle | 3.1.1.23 | YALI0C14520g | 22345606
y103312: lysoPE acyltransferase, lipid particle | acyl-CoA + 1-acylglycerophosphoethanolamine => coenzyme A + phosphatidylethanolamine | lipid particle | 3.1.1.3 | YALI0D16379g | 20016004
y103324: PE phospholipase A2, lipid particle | H2O + phosphatidylethanolamine => H+ + fatty acid + 1-acylglycerophosphoethanolamine | lipid particle | 3.1.1.3 | YALI0F10010g | 22345606

Genes: YALI0A15906g, YALI0B07117g, YALI0B21780g, YALI0C09119g, YALI0C13508g, YALI0D04092g, YALI0E18348g, YALI0F06974g, YALI0F18590g, YALI0C03025g, YALI0D07942g, YALI0E00264g, YALI0F04444g, YALI0E32769g, YALI0D27016g, YALI0B14531g, YALI0E20691g, YALI0F09273g, YALI0F00484g, YALI0C00209g, YALI0D17534g, YALI0F10010g, YALI0E16797g, YALI0D16379g, YALI0E31515g, YALI0C14520g, YALI0A20350g, YALI0D19184g, YALI0B09361g